Tryptophan metabolism in Mobiluncus curtisii ATCC 43063
Subsystem of AGORA 1.03 Mobiluncus curtisii ATCC 43063, a genome-scale metabolic model of Mobiluncus curtisii ATCC 43063. It holds 6 reactions and 4 genes.

1. phosphoribosylanthranilate isomerase (PRAI), EC 5.3.1.24
   N-(5-Phospho-D-ribosyl)anthranilate ⇌ 1-(2-Carboxyphenylamino)-1-deoxy-D-ribulose 5-phosphate  (cytosol)
   Genes: 548479.6.peg.1777

2. indole-3-glycerol-phosphate synthase (IGPS), EC 4.1.1.48
   1-(2-Carboxyphenylamino)-1-deoxy-D-ribulose 5-phosphate + H+ → C-(3-Indolyl)-glycerol 3-phosphate + CO2 + H2O  (cytosol)
   Genes: 548479.6.peg.1601

3. tryptophan synthase (indoleglycerol phosphate) (TRPS1), EC 4.2.1.20
   C-(3-Indolyl)-glycerol 3-phosphate + L-serine → Glyceraldehyde 3-phosphate + H2O + L-tryptophan  (cytosol)
   Genes: 548479.6.peg.3

4. tryptophan transaminase (TRPTA), EC 2.6.1.27
   2-Oxoglutarate + L-tryptophan ⇌ L-glutamate(1-) + Indolepyruvate  (cytosol)
   Genes: 548479.6.peg.1781

5. tryptophan synthase (indoleglycerol phosphate) (TRPS3), EC 4.1.2.8, 4.2.1.20
   C-(3-Indolyl)-glycerol 3-phosphate → Glyceraldehyde 3-phosphate + Indole  (cytosol)
   Genes: 548479.6.peg.3

6. tryptophan synthase (indole) (TRPS2), EC 4.2.1.122, 4.2.1.20
   Indole + L-serine → H2O + L-tryptophan  (cytosol)
   Genes: 548479.6.peg.3